Methionine and cysteine metabolism in Acinetobacter baumannii NIPH 1669
Subsystem of AGORA2 Acinetobacter baumannii NIPH 1669, a genome-scale metabolic model of Acinetobacter baumannii NIPH 1669, version 2.01. It holds 22 reactions and 25 genes.

reaction | equation | compartment | EC | gene rule | PMID
homoserine O-trans-acetylase | Acetyl-CoA + L-homoserine <=> O-Acetyl-L-homoserine + CoA | cytosol | 2.3.1.31 | 1217643.3.3147.peg | -
O-acetylhomoserine (thiol)-lyase | O-Acetyl-L-homoserine + Hydrogen sulfide => Acetate + H+ + L-homocysteine | cytosol | 2.5.1.49 | 1217643.3.1837.peg or 1217643.3.255.peg | -
O-Acetyl-L-homoserine acetate-lyase | O-Acetyl-L-homoserine + Reduced thioredoxin + thiosulfate(2-) <=> Acetate + H+ + L-homocysteine + Sulfite + Oxidized thioredoxin | cytosol | 2.5.1.49 | F983_RS05380 or F983_RS13265 | -
cysteine synthase (Thiosulfate) | O-Acetyl-L-serine + Reduced thioredoxin + thiosulfate(2-) <=> Acetate + L-cysteine + H+ + Sulfite + Oxidized thioredoxin | cytosol | 2.5.1.47 | F983_RS21070 | -
Cysteine Desulfhydrase | L-cysteine + H2O => Hydrogen sulfide + Ammonium + Pyruvate | cytosol | 4.4.1.1 | F983_RS06075 | -
cysteine synthase | O-Acetyl-L-serine + Hydrogen sulfide => Acetate + L-cysteine + H+ | cytosol | 2.5.1.47 | 1217643.3.3024_7.peg or 1217643.3.3418_5.peg | -
O-succinylhomoserine lyase (H2S), irreversible | Hydrogen sulfide + O-Succinyl-L-homoserine => H+ + L-homocysteine + Succinate | cytosol | 4.2.99.9 | F983_RS13265 or F983_RS05380 | -
Adenosylhomocysteinase | S-Adenosyl-L-homocysteine + H2O <=> Adenosine + L-homocysteine | cytosol | 3.3.1.1 | F983_RS09815 | -
Cystathionine Beta-Synthase | L-homocysteine + L-serine => L-cystathionine + H2O | cytosol | 4.2.1.22 | 1217643.3.3024_7.peg or 1217643.3.3418_5.peg | -
cystathionine b-lyase | L-cystathionine + H2O => L-homocysteine + Ammonium + Pyruvate | cytosol | 4.4.1.8 | 1217643.3.393_18.peg | -
homocysteine S-methyltransferase | S-Adenosyl-L-methionine + L-homocysteine => S-Adenosyl-L-homocysteine + H+ + L-methionine | cytosol | 2.1.1.10 | 1217643.3.2738.peg | -
Methyltransferase | 5 Methyltetrahydropteroyltri L glutamate + S-Adenosyl-L-homocysteine + H+ <=> S-Adenosyl-L-methionine + Tetrahydropteroyltri L glutamate | cytosol | 2.1.1.- | F983_RS18555 | -
S-adenosylhomocysteine nucleosidase reversible | S-Adenosyl-L-homocysteine + H2O <=> Adenine + S-Ribosyl-L-homocysteine | cytosol | 3.2.2.9 | F983_RS21830 and F983_RS21830 | -
Methionine Adenosyltransferase | ATP + H2O + L-methionine => S-Adenosyl-L-methionine + phosphate + Diphosphate | cytosol | 2.5.1.6 | F983_RS14020 | -
L-methionine-S-oxide reductase, reversible | L-Methionine Sulfoxide + Reduced thioredoxin <=> H2O + L-methionine + Oxidized thioredoxin | cytosol | 1.8.4.13, 1.8.4.14 | F983_RS19770 | -
Homocysteine Methyltransferase | L-homocysteine + S-Methyl-L-methionine => H+ + 2 L-methionine | cytosol | 2.1.1.10 | F983_RS17610 | -
Methionine Synthase | 5-Methyltetrahydrofolate + L-homocysteine => H+ + L-methionine + 5,6,7,8-Tetrahydrofolate | cytosol | 2.1.1.13 | 1217643.3.2686.peg | -
5 methyltetrahydropteroyltriglutamate homocysteine S methyltransferase | 5 Methyltetrahydropteroyltri L glutamate + L-homocysteine => L-methionine + Tetrahydropteroyltri L glutamate | cytosol | 2.1.1.14 | 1217643.3.2922_18.peg | -
RE3009C | Phosphoadenosine phosphosulfate + Reduced thioredoxin => 2 H+ + adenosine 3,5-bismonophosphate(4-) + Sulfite + Oxidized thioredoxin | cytosol | - | F983_RS07590 and F983_RS07590 | -
Serine acetyltransferase (EC 2.3.1.30) | Acetyl-CoA + L-serine => O-Acetyl-L-serine + CoA | cytosol | 2.3.1.30 | 1217643.3.2057_1.peg or 1217643.3.2112_1.peg or 1217643.3.3530_2.peg | -
2-keto-4-methylthiobutyrate transamination | 2-keto-4-methylthiobutyrate + L-glutamate => 2-Oxoglutarate + L-methionine | cytosol | 2.6.1.5, 2.6.1.57 | F983_RS04655 | -
L-Serine Ammonia-Lyase Ec:4.3.1.17 | L-serine => Ammonium + Pyruvate | cytosol | 4.3.1.17 | F983_RS15150 and F983_RS15150 | -

Genes: F983_RS18555, F983_RS09815, F983_RS21830, 1217643.3.1837.peg, 1217643.3.255.peg, F983_RS05380, F983_RS13265, F983_RS06075, 1217643.3.3024_7.peg, 1217643.3.3418_5.peg, F983_RS21070, 1217643.3.393_18.peg, 1217643.3.2738.peg, F983_RS17610, 1217643.3.3147.peg, F983_RS14020, 1217643.3.2686.peg, F983_RS19770, 1217643.3.2922_18.peg, F983_RS07590, 1217643.3.2057_1.peg, 1217643.3.2112_1.peg, 1217643.3.3530_2.peg, F983_RS04655, F983_RS15150